One subsystem of reduced_model_ZeLa_P6_Bio144 (LewisLabUCSD/iCHO3K), a genome-scale metabolic model of an organism or community that the file does not name: 4 reactions.

Boundary reactions, lysosome, both ways: 2',3'-Cyclic AMP.

Boundary reactions, endoplasmic reticulum, both ways: glycophosphatidylinositol (gpi)-anchored protein precursor.

Boundary reactions, Golgi apparatus, both ways: protein-linked serine or threonine residue (o-glycosylation site).

Boundary reactions, nucleus, both ways: dna cytosine.

Subsystem: INTRACELLULAR SOURCE/SINK